Taurine and hypotaurine metabolism in Mycobacterium intermedium
Subsystem of 28445.10 (emmamglass/ProbioticsAndWomensHealth), a genome-scale metabolic model of Mycobacterium intermedium. It holds 6 reactions and 9 genes.
The model file names no subsystems; reactions are grouped by the subsystem or pathway that their identifiers have in BiGG, VMH, KEGG or MetaCyc, so a group may be only a fragment of its pathway.
Gene identifiers with a prefix, such as mce:MCAN_04061, appear to be sequence matches in KEGG and can belong to other species.

1. Acetyl-Coa:Phosphate Acetyltransferase, EC 2.3.1.8
   Phosphate + Acetyl-CoA ⇌ CoA + Acetylphosphate  (cytosol)
   Genes: mce:MCAN_04061

2. Acetate Kinase (Ec:2.7.2.1), EC 2.7.2.15
   ATP + Acetate ⇌ ADP + Acetylphosphate  (cytosol)
   Genes: mli:MULP_00711

3. 3-Sulfino-L-alanine carboxy-lyase, EC 4.1.1.15, 4.1.1.29
   H+ + 3-Sulfinoalanine → Hypotaurine + CO2  (cytosol)
   Genes: mmae:MMARE11_10760

4. 3-Sulfo-L-Alanine Carboxy-Lyase (Taurine-Forming), EC 4.1.1.-, 4.1.1.15, 4.1.1.29
   L-Cysteate + H+ → CO2 + Taurine  (cytosol)
   Genes: mmae:MMARE11_10760

5. Taurine, 2-oxoglutarate:O2 oxidoreductase (sulfite-forming), EC 1.14.11.17
   Taurine + O2 + 2-Oxoglutarate → Aminoacetaldehyde + CO2 + Succinate + Sulfite  (cytosol)
   Genes: acc:BDGL_001190 or sur:STAUR_1688 or bbt:BBta_4401 or hyn:F9K07_00150 or acd:AOLE_09570

6. (5-L-Glutamyl)-Peptide:Taurine 5-Glutamyltransferase, EC 2.3.2.2
   (5-L-Glutamyl)-peptide + Taurine ⇌ 5-Glutamyl-taurine + Peptide  (cytosol)
   Genes: mir:OCQ_06270